PEPTIDOGLYCANSYN-PWY2 in an organism or community that the file does not name
Subsystem of filtered-Reactions.tbl (DriesClose/Validation-PaRMMoSaHN), a genome-scale metabolic model of an organism or community that the file does not name. It holds 13 reactions and 11 genes.

1. Phosphoenolpyruvate:UDP-N-acetyl-D-glucosamine 1-carboxyvinyl-transferase (rxn00461_c0), EC 2.5.1.7
   Phosphoenolpyruvate + UDP-N-acetylglucosamine -> Phosphate + UDP-N-acetylglucosamine enolpyruvate  (cytosol)
   Genes: BCPNCO_14650 or BCPNCO_18065
   KEGG R00660; MetaNetX MNXR105032

2. UDP-N-acetylmuramate:NADP+ oxidoreductase (rxn02284_c0), EC 1.3.1.98, 1.1.1.158
   H+ + NADH + UDP-N-acetylglucosamine enolpyruvate -> NAD + UDP-MurNAc  (cytosol)
   Genes: BCPNCO_02790
   MetaNetX MNXR108012

3. UDP-N-acetylmuramate:L-alanine ligase (ADP-forming) (rxn02286_c0), EC 6.3.2.8
   ATP + L-Alanine + UDP-MurNAc -> Phosphate + H+ + ADP + UDP-N-acetylmuramoyl-L-alanine  (cytosol)
   Genes: BCPNCO_16485
   MetaNetX MNXR105039

4. UDP-N-acetylmuramoyl-L-alanine:D-glutamate ligase(ADP-forming) (rxn02008_c0), EC 6.3.2.9
   ATP + D-Glutamate + UDP-N-acetylmuramoyl-L-alanine -> Phosphate + H+ + ADP + UDP-N-acetylmuramoyl-L-alanyl-D-glutamate  (cytosol)
   Genes: BCPNCO_16315
   KEGG R02783; MetaNetX MNXR105038

5. UDP-N-acetylmuramoyl-L-alanyl-D-glutamate:(L)-meso-2,6-diaminoheptanedioate gamma-ligase (ADP-forming) (rxn02011_c0), EC 6.3.2.13
   ATP + meso-2,6-Diaminopimelate + UDP-N-acetylmuramoyl-L-alanyl-D-glutamate -> Phosphate + H+ + ADP + UDP-N-acetylmuramoyl-L-alanyl-D-gamma-glutamyl-meso-2-6-diaminopimelate  (cytosol)
   Genes: BCPNCO_10930 or BCPNCO_14420
   KEGG R02788; MetaNetX MNXR107722

6. UDP-N-acetylmuramoyl-L-alanyl-D-glutamyl-meso-2,6-diaminoheptanedioate:D-alanyl-D-alanine ligase(ADP-forming) (rxn03164_c0), EC 6.3.2.10
   ATP + Ala-Ala + UDP-N-acetylmuramoyl-L-alanyl-D-gamma-glutamyl-meso-2-6-diaminopimelate -> Phosphate + H+ + ADP + UDP-N-acetylmuramoyl-L-alanyl-D-glutamyl-6-carboxy-L-lysyl-D-alanyl- D-alanine  (cytosol)
   Genes: BCPNCO_10925
   KEGG R04617; MetaNetX MNXR109004

7. UDP-N-acetylmuramoyl-L-alanyl-gamma-D-glutamyl-meso-2,6-diaminopimeloyl-D-alanyl-D-alanine:undecaprenyl-phosphate phospho-N-acetylmuramoyl-pentapeptide-transferase (rxn03904_c0), EC 2.7.8.13
   UDP-N-acetylmuramoyl-L-alanyl-D-glutamyl-6-carboxy-L-lysyl-D-alanyl- D-alanine + Undecaprenylphosphate <-> UMP + Undecaprenyl-diphospho-N-acetylmuramoyl-L-alanyl-D-glutamyl-meso-2-6-diaminopimeloyl-D-alanyl-D-alanine  (cytosol)
   Genes: BCPNCO_10920

8. UDPMurAc(oyl-L-Ala-D-gamma-Glu-L-Lys-D-Ala-D-Ala):undecaprenyl-phosphate phospho-N-acetylmuramoyl-pentapeptide-transferase (rxn03903_c0), EC 2.7.8.13
   Undecaprenylphosphate + UDPMurAc(oyl-L-Ala-D-gamma-Glu-L-Lys-D-Ala-D-Ala) <-> UMP + MurAc(oyl-L-Ala-D-gamma-Glu-L-Lys-D-Ala-D-Ala)-diphospho- undecaprenol  (cytosol)
   Genes: BCPNCO_10920

9. UDP-N-acetyl-D-glucosamine:N-acetyl-alpha-D-muramyl(oyl-L-Ala-gamma-D-Glu-L-Lys-D-Ala-D-Ala)-diphosphoundecaprenol 4-beta-N-acetylglucosaminlytransferase (rxn03933_c0), EC 2.4.1.227
   UDP-N-acetylglucosamine + MurAc(oyl-L-Ala-D-gamma-Glu-L-Lys-D-Ala-D-Ala)-diphospho- undecaprenol <-> UDP + Undecaprenyl-diphospho-N-acetylmuramoyl-(N-acetylglucosamine)-L-alanyl-gamma-D-glutamyl-L-lysyl-D-alanyl-D-alanine  (cytosol)
   Genes: BCPNCO_11435
   KEGG R05662, R06173; MetaNetX MNXR105036

10. UDP-N-acetyl-D-glucosamine:undecaprenyl-diphospho-N-acetylmuramoyl-L-alanyl-gamma-D-glutamyl-meso-2,6-diaminopimeloyl-D-alanyl-D-alanine 4-beta-N-acetylglucosaminlytransferase (rxn03408_c0), EC 2.4.1.227
   UDP-N-acetylglucosamine + Undecaprenyl-diphospho-N-acetylmuramoyl-L-alanyl-D-glutamyl-meso-2-6-diaminopimeloyl-D-alanyl-D-alanine <-> UDP + Undecaprenyl-diphospho-N-acetylmuramoyl--N-acetylglucosamine-L-ala-D-glu-meso-2-6-diaminopimeloyl-D-ala-D-ala  (cytosol)
   Genes: BCPNCO_11435

11. UDP-N-acetylmuramate:NADP+ oxidoreductase (rxn02285_c0), EC 1.3.1.98, 1.1.1.158
   H+ + NADPH + UDP-N-acetylglucosamine enolpyruvate -> NADP + UDP-MurNAc  (cytosol)
   Genes: BCPNCO_02790
   MetaNetX MNXR105041

12. D-AlanineD-Alanine ligase (ADP-forming) (rxn00851_c0), EC 6.3.2.4
   ATP + 2 D-Alanine -> Phosphate + H+ + ADP + Ala-Ala  (cytosol)
   Genes: BCPNCO_14815
   KEGG R01150; MetaNetX MNXR95678

13. UDP-N-acetylmuramoyl-L-alanyl-D-glutamyl-L-lysine:alanyl-D-alanine ligase (ADP-forming) (rxn03140_c0), EC 6.3.2.10
   ATP + Ala-Ala + UDP-N-acetylmuramoyl-L-alanyl-D-glutamyl-L-lysine -> Phosphate + H+ + ADP + UDP-N-acetylmuramoyl-L-alanyl-D-glutamyl-L-lysyl-D-alanyl-D-alanine  (cytosol)
   Genes: BCPNCO_10925

Genes: BCPNCO_14650, BCPNCO_18065, BCPNCO_14815, BCPNCO_16315, BCPNCO_10930, BCPNCO_14420, BCPNCO_02790, BCPNCO_16485, BCPNCO_10925, BCPNCO_11435, BCPNCO_10920